Carbon metabolism - Thermococcus aciditolerans
KEGG pathway them01200
Organism: Thermococcus aciditolerans (Prokaryotes > Archaea > Methanobacteriota > Thermococcus)
Projected from a reference pathway through KEGG orthologs, so not all of it need apply to this organism.
Class: Pathway map

[Glycolysis (Embden-Meyerhof pathway), glucose => pyruvate (module M00001, complete in this genome)]
1. alpha-D-Glucose => alpha-D-Glucose 6-phosphate. alpha-D-Glucose + ADP <=> alpha-D-Glucose 6-phosphate + AMP (R09085, EC 2.7.1.147). Catalysed by ADP-dependent phosphofructokinase/glucokinase: pfkC (FPV09_00340), FPV09_05320.
2. alpha-D-Glucose 6-phosphate <=> D-Fructose 6-phosphate (R13199, EC 5.3.1.9). Catalysed by glucose-6-phosphate isomerase, archaeal: FPV09_05325.
3. D-Fructose 6-phosphate => D-Fructose 1,6-bisphosphate. ADP + D-Fructose 6-phosphate <=> AMP + D-Fructose 1,6-bisphosphate (R05805, EC 2.7.1.146). Catalysed by ADP-dependent phosphofructokinase/glucokinase: pfkC, FPV09_05320.
4. D-Fructose 1,6-bisphosphate <=> Glycerone phosphate + D-Glyceraldehyde 3-phosphate (R01068, EC 4.1.2.13). Catalysed by fructose 1,6-bisphosphate aldolase/phosphatase: FPV09_09540; fructose-bisphosphate aldolase, class I: FPV09_02820.
5. Glycerone phosphate <=> D-Glyceraldehyde 3-phosphate. D-Glyceraldehyde 3-phosphate <=> Glycerone phosphate (R01015, EC 5.3.1.1). Catalysed by triosephosphate isomerase (TIM): tpiA (FPV09_08870).
6. D-Glyceraldehyde 3-phosphate <=> 3-Phospho-D-glyceroyl phosphate. D-Glyceraldehyde 3-phosphate + Orthophosphate + NAD+ <=> 3-Phospho-D-glyceroyl phosphate + NADH + H+ (R01061, EC 1.2.1.59). Catalysed by glyceraldehyde-3-phosphate dehydrogenase (NAD(P)+) (phosphorylating): FPV09_01960. Alternatively: D-Glyceraldehyde 3-phosphate + Orthophosphate + NADP+ <=> 3-Phospho-D-glyceroyl phosphate + NADPH + H+ (R01063, EC 1.2.1.59). Catalysed by glyceraldehyde-3-phosphate dehydrogenase (NAD(P)+) (phosphorylating): FPV09_01960.
7. 3-Phospho-D-glyceroyl phosphate <=> 3-Phospho-D-glycerate. ATP + 3-Phospho-D-glycerate <=> ADP + 3-Phospho-D-glyceroyl phosphate (R01512, EC 2.7.2.3). Catalysed by phosphoglycerate kinase: FPV09_01380.
- Alternative to steps 6-7: D-Glyceraldehyde 3-phosphate => 3-Phospho-D-glycerate. D-Glyceraldehyde 3-phosphate + H2O + 2 Oxidized ferredoxin <=> 3-Phospho-D-glycerate + 2 H+ + 2 Reduced ferredoxin (R07159, EC 1.2.7.6). Catalysed by glyceraldehyde-3-phosphate dehydrogenase (ferredoxin): FPV09_09545.
8. 3-Phospho-D-glycerate <=> 2-Phospho-D-glycerate. 2-Phospho-D-glycerate <=> 3-Phospho-D-glycerate (R01518, EC 5.4.2.12). Catalysed by 2,3-bisphosphoglycerate-independent phosphoglycerate mutase: FPV09_03925.
9. 2-Phospho-D-glycerate <=> Phosphoenolpyruvate. 2-Phospho-D-glycerate <=> Phosphoenolpyruvate + H2O (R00658, EC 4.2.1.11). Catalysed by enolase 1/2/3: FPV09_06255, eno (FPV09_08735).
10. Phosphoenolpyruvate => Pyruvate. ATP + Pyruvate <=> ADP + Phosphoenolpyruvate (R00200, EC 2.7.1.40). Catalysed by pyruvate kinase: pyk (FPV09_02170).

[Pentose phosphate pathway, archaea, fructose-6P => ribose-5P (module M00580, complete in this genome)]
1. D-Fructose 6-phosphate <=> D-arabino-Hex-3-ulose 6-phosphate. D-arabino-Hex-3-ulose 6-phosphate <=> D-Fructose 6-phosphate (R05339, EC 5.3.1.27). Catalysed by 3-hexulose-6-phosphate synthase / 6-phospho-3-hexuloisomerase: hxlA (FPV09_04565).
2. D-arabino-Hex-3-ulose 6-phosphate <=> D-Ribulose 5-phosphate. D-Ribulose 5-phosphate + Formaldehyde <=> D-arabino-Hex-3-ulose 6-phosphate (R05338, EC 4.1.2.43). Catalysed by 3-hexulose-6-phosphate synthase / 6-phospho-3-hexuloisomerase: hxlA.
3. D-Ribulose 5-phosphate <=> D-Ribose 5-phosphate. D-Ribose 5-phosphate <=> D-Ribulose 5-phosphate (R01056, EC 5.3.1.6). Catalysed by ribose 5-phosphate isomerase A: rpiA (FPV09_05790).

[Glycine cleavage system (module M00621, partly present)]
1. Glycine + Lipoylprotein <=> [Protein]-S8-aminomethyldihydrolipoyllysine + CO2 (R03425, EC 1.4.4.2). Catalysed by glycine cleavage system P protein (glycine dehydrogenase) subunit 1: FPV09_04955; glycine cleavage system P protein (glycine dehydrogenase) subunit 2: FPV09_04960.
2. [Protein]-S8-aminomethyldihydrolipoyllysine + Tetrahydrofolate <=> Dihydrolipoylprotein + 5,10-Methylenetetrahydrofolate + Ammonia (R04125, EC 2.1.2.10). Catalysed by glycine cleavage system T protein (aminomethyltransferase): gcvT (FPV09_09645).
3. Dihydrolipoylprotein => Lipoylprotein. Reaction R03815. No gene is listed for this step.
4. From the substrate of step 2: Glycine + Tetrahydrofolate => Ammonia + 5,10-Methylenetetrahydrofolate. Glycine + Tetrahydrofolate + NAD+ <=> 5,10-Methylenetetrahydrofolate + Ammonia + CO2 + NADH + H+ (R01221, EC 1.4.1.27). Catalysed by glycine cleavage system P protein (glycine dehydrogenase) subunit 1: FPV09_04955; glycine cleavage system P protein (glycine dehydrogenase) subunit 2: FPV09_04960; glycine cleavage system T protein (aminomethyltransferase): gcvT; glycine cleavage system H protein: gcvH (FPV09_11055).

[Serine biosynthesis, glycerate-3P => serine (module M00020, partly present)]
1. 3-Phospho-D-glycerate => 3-Phosphonooxypyruvate. 3-Phospho-D-glycerate + NAD+ <=> 3-Phosphonooxypyruvate + NADH + H+ (R01513, EC 1.1.1.95). Catalysed by D-3-phosphoglycerate dehydrogenase / 2-oxoglutarate reductase: FPV09_09815.
2. 3-Phosphonooxypyruvate => O-Phospho-L-serine. Reaction R04173. No gene is listed for this step.
3. O-Phospho-L-serine => L-Serine. O-Phospho-L-serine + H2O <=> L-Serine + Orthophosphate (R00582, EC 3.1.3.3). Catalysed by phosphoserine phosphatase: FPV09_11645.

[Propanoyl-CoA metabolism, propanoyl-CoA => succinyl-CoA (module M00741, partly present)]
1. Propanoyl-CoA => (S)-Methylmalonyl-CoA. Reaction R01859. No gene is listed for this step.
2. (S)-Methylmalonyl-CoA => (R)-Methylmalonyl-CoA. (R)-Methylmalonyl-CoA <=> (S)-Methylmalonyl-CoA (R02765, EC 5.1.99.1). Catalysed by methylmalonyl-CoA/ethylmalonyl-CoA epimerase: mce (FPV09_00450).
3. (R)-Methylmalonyl-CoA <=> Succinyl-CoA (R00833, EC 5.4.99.2). Catalysed by methylmalonyl-CoA mutase, N-terminal domain: FPV09_11840; methylmalonyl-CoA mutase, C-terminal domain: FPV09_00460.

[Further reactions]
- Fumarate <=> (S)-Malate. (S)-Malate <=> Fumarate + H2O (R01082, EC 4.2.1.2). Catalysed by fumarate hydratase subunit alpha: FPV09_09825; fumarate hydratase subunit beta: FPV09_09830.
- Acetoacetyl-CoA <=> Acetyl-CoA. 2 Acetyl-CoA <=> CoA + Acetoacetyl-CoA (R00238, EC 2.3.1.9). Catalysed by acetyl-CoA C-acetyltransferase: FPV09_10875.
- Acetyl-CoA <=> Pyruvate. 2 Reduced ferredoxin + Acetyl-CoA + CO2 + 2 H+ <=> 2 Oxidized ferredoxin + Pyruvate + CoA (R01196, EC 1.2.7.1, 1.2.7.11). Catalysed by pyruvate ferredoxin oxidoreductase alpha subunit: porA (FPV09_09735); pyruvate ferredoxin oxidoreductase beta subunit: FPV09_09730; pyruvate ferredoxin oxidoreductase delta subunit: FPV09_09740; 2-oxoglutarate/2-oxoacid ferredoxin oxidoreductase subunit alpha: FPV09_02645, FPV09_03055, FPV09_03070; 2-oxoglutarate/2-oxoacid ferredoxin oxidoreductase subunit beta: FPV09_02650, FPV09_03060, FPV09_03075; 2-oxoisovalerate/pyruvate ferredoxin oxidoreductase gamma subunit: FPV09_09760.
- Pyruvate => Phosphoenolpyruvate. ATP + Pyruvate + H2O <=> AMP + Phosphoenolpyruvate + Orthophosphate (R00199, EC 2.7.9.2). Catalysed by pyruvate, water dikinase: ppsA (FPV09_05505).
- Phosphoenolpyruvate => Oxaloacetate. Orthophosphate + Oxaloacetate <=> H2O + Phosphoenolpyruvate + CO2 (R00345, EC 4.1.1.31). Catalysed by phosphoenolpyruvate carboxylase: FPV09_01275.
- (2S)-Ethylmalonyl-CoA <=> (2R)-Ethylmalonyl-CoA (R09979, EC 5.1.99.1). Catalysed by methylmalonyl-CoA/ethylmalonyl-CoA epimerase: mce.
- CO2 + D-Ribulose 1,5-bisphosphate => 3-Phospho-D-glycerate. D-Ribulose 1,5-bisphosphate + CO2 + H2O <=> 2 3-Phospho-D-glycerate (R00024, EC 4.1.1.39). Catalysed by ribulose-bisphosphate carboxylase large chain: rbcL (FPV09_11330).
- D-Fructose 1,6-bisphosphate => D-Fructose 6-phosphate. D-Fructose 1,6-bisphosphate + H2O <=> D-Fructose 6-phosphate + Orthophosphate (R00762, EC 3.1.3.11). Catalysed by fructose 1,6-bisphosphate aldolase/phosphatase: FPV09_09540.
- D-Erythrose 4-phosphate + Glycerone phosphate => Sedoheptulose 1,7-bisphosphate. Sedoheptulose 1,7-bisphosphate <=> Glycerone phosphate + D-Erythrose 4-phosphate (R01829, EC 4.1.2.13). Catalysed by fructose-bisphosphate aldolase, class I: FPV09_02820.
- Pyruvate => Oxaloacetate. ATP + Pyruvate + HCO3- <=> ADP + Orthophosphate + Oxaloacetate (R00344, EC 6.4.1.1). Catalysed by pyruvate carboxylase subunit B: FPV09_02825.
- Succinyl-CoA <=> 2-Oxoglutarate. 2 Reduced ferredoxin + Succinyl-CoA + CO2 + 2 H+ <=> 2 Oxidized ferredoxin + 2-Oxoglutarate + CoA (R01197, EC 1.2.7.11, 1.2.7.3). Catalysed by 2-oxoglutarate/2-oxoacid ferredoxin oxidoreductase subunit alpha: FPV09_02645, FPV09_03055, FPV09_03070; 2-oxoglutarate/2-oxoacid ferredoxin oxidoreductase subunit beta: FPV09_02650, FPV09_03060, FPV09_03075; 2-oxoglutarate ferredoxin oxidoreductase subunit delta: FPV09_03050; 2-oxoglutarate ferredoxin oxidoreductase subunit gamma: FPV09_03065, FPV09_03080.
- D-Ribulose 1,5-bisphosphate => 2-Phosphoglycolate + 3-Phospho-D-glycerate. D-Ribulose 1,5-bisphosphate + Oxygen <=> 3-Phospho-D-glycerate + 2-Phosphoglycolate (R03140, EC 4.1.1.39). Catalysed by ribulose-bisphosphate carboxylase large chain: rbcL.
- Glycine => L-Serine. 5,10-Methylenetetrahydrofolate + Glycine + H2O <=> Tetrahydrofolate + L-Serine (R00945, EC 2.1.2.1). Catalysed by glycine hydroxymethyltransferase: FPV09_02280.
- D-Glycerate => 2-Phospho-D-glycerate. D-Glycerate + ATP <=> 2-Phospho-D-glycerate + ADP (R08572, EC 2.7.1.165). Catalysed by glycerate 2-kinase: FPV09_11355.
- (S)-Malate <=> Pyruvate. (S)-Malate + NAD+ <=> Pyruvate + CO2 + NADH + H+ (R00214, EC 1.1.1.38). Catalysed by malate dehydrogenase (oxaloacetate-decarboxylating): FPV09_09835.
- Coenzyme M 7-mercaptoheptanoylthreonine-phosphate heterodisulfide => Coenzyme B + Coenzyme M. Coenzyme B + Coenzyme M + 2 Reduced ferredoxin + 2 CO2 + 2 H+ <=> Coenzyme M 7-mercaptoheptanoylthreonine-phosphate heterodisulfide + 2 Oxidized ferredoxin + 2 Formate (R11944, EC 1.8.98.6). Catalysed by formate dehydrogenase (coenzyme F420) alpha subunit: FPV09_03360, FPV09_07205.
- D-Ribose 5-phosphate <=> 5-Phospho-alpha-D-ribose 1-diphosphate. ATP + D-Ribose 5-phosphate <=> AMP + 5-Phospho-alpha-D-ribose 1-diphosphate (R01049, EC 2.7.6.1). Catalysed by ribose-phosphate pyrophosphokinase: FPV09_10240.
- 2-Oxoglutarate <=> L-Glutamate. L-Glutamate + NADP+ + H2O <=> 2-Oxoglutarate + Ammonia + NADPH + H+ (R00248, EC 1.4.1.3). Catalysed by glutamate dehydrogenase (NAD(P)+): FPV09_05825.
- D-Glyceraldehyde => D-Glycerate. D-Glyceraldehyde + H2O + Oxidized ferredoxin <=> D-Glycerate + H+ + Reduced ferredoxin (R08571, EC 1.2.7.5). Catalysed by aldehyde:ferredoxin oxidoreductase: FPV09_00910, FPV09_03880, FPV09_07795, FPV09_10400.
- Pyruvate => Acetyl-CoA. Pyruvate + CoA + NAD+ <=> Acetyl-CoA + CO2 + NADH + H+ (R00209, EC 1.2.1.104). Catalysed by pyruvate dehydrogenase E2 component (dihydrolipoyllysine-residue acetyltransferase): FPV09_07980.
- D-Glyceraldehyde 3-phosphate => 3-Phospho-D-glycerate. D-Glyceraldehyde 3-phosphate + NADP+ + H2O <=> 3-Phospho-D-glycerate + NADPH + H+ (R01058, EC 1.2.1.90). Catalysed by glyceraldehyde-3-phosphate dehydrogenase [NAD(P)+]: FPV09_07270.
- D-Glyceraldehyde 3-phosphate => 3-Phospho-D-glycerate. D-Glyceraldehyde 3-phosphate + NAD+ + H2O <=> 3-Phospho-D-glycerate + NADH + H+ (R10860, EC 1.2.1.90). Catalysed by glyceraldehyde-3-phosphate dehydrogenase [NAD(P)+]: FPV09_07270.
- alpha-D-Glucose 6-phosphate <=> beta-D-Fructose 6-phosphate (R02740, EC 5.3.1.9). Catalysed by glucose-6-phosphate isomerase, archaeal: FPV09_05325.
- Ammonia => Carbamoyl phosphate. ATP + Ammonia + HCO3- <=> ADP + Carbamoyl phosphate + H2O (R00150, EC 2.7.2.2). Catalysed by carbamate kinase: arcC (FPV09_09560).
- Formate => CO2. Formate + NAD+ <=> H+ + CO2 + NADH (R00519, EC 1.17.1.9). Catalysed by formate dehydrogenase iron-sulfur subunit: FPV09_03355.
- Formate => CO2. Formate + Coenzyme F420 <=> CO2 + Reduced coenzyme F420 (R10797, EC 1.17.98.3). Catalysed by formate dehydrogenase (coenzyme F420) alpha subunit: FPV09_03360, FPV09_07205.

[Modules complete in this genome]
- Glycolysis, core module involving three-carbon compounds (M00002)
- PRPP biosynthesis, ribose-5P => PRPP (M00005)
- Glycolysis (Embden-Meyerhof pathway), glucose => pyruvate (M00001)
- Pentose phosphate pathway, archaea, fructose-6P => ribose-5P (M00580)
- Pyruvate oxidation, pyruvate => acetyl-CoA (M00307)
